A KEGG organism pathway
Organism: Salmonella enterica subsp. enterica serovar Bovismorbificans (Prokaryotes > Bacteria > Enterobacteria > Salmonella)
Genes are placed on KEGG's reference pathway by orthology. The organism may not use every step.

## Reactions
  1D-myo-Inositol 3-phosphate => myo-Inositol. 1D-myo-Inositol 3-phosphate + H2O <=> myo-Inositol + Orthophosphate (R01187, EC 3.1.3.25). Catalysed by myo-inositol-1(or 4)-monophosphatase: suhB (BN855_26350).
  Inositol 1-phosphate => myo-Inositol. Inositol 1-phosphate + H2O <=> myo-Inositol + Orthophosphate (R01185, EC 3.1.3.25). Catalysed by myo-inositol-1(or 4)-monophosphatase: suhB.
  myo-Inositol <=> 2,4,6/3,5-Pentahydroxycyclohexanone. myo-Inositol + NAD+ <=> 2,4,6/3,5-Pentahydroxycyclohexanone + NADH + H+ (R01183, EC 1.1.1.18). Catalysed by myo-inositol 2-dehydrogenase / D-chiro-inositol 1-dehydrogenase: BN855_45000, BN855_45080.
  2,4,6/3,5-Pentahydroxycyclohexanone <=> 3D-3,5/4-Trihydroxycyclohexane-1,2-dione. 2,4,6/3,5-Pentahydroxycyclohexanone <=> 3D-3,5/4-Trihydroxycyclohexane-1,2-dione + H2O (R02782, EC 4.2.1.44). Catalysed by inosose dehydratase: BN855_44990.
  3D-3,5/4-Trihydroxycyclohexane-1,2-dione => 5-Deoxy-D-glucuronate. 3D-3,5/4-Trihydroxycyclohexane-1,2-dione + H2O <=> 5-Deoxy-D-glucuronate (R08603, EC 3.7.1.22). Catalysed by 3D-(3,5/4)-trihydroxycyclohexane-1,2-dione acylhydrolase (decyclizing): BN855_45060.
  5-Deoxy-D-glucuronate <=> 2-Deoxy-5-keto-D-gluconic acid (R08503, EC 5.3.1.30). Catalysed by 5-deoxy-glucuronate isomerase: BN855_44960.
  2-Deoxy-5-keto-D-gluconic acid => 2-Deoxy-5-keto-D-gluconic acid 6-phosphate. 2-Deoxy-5-keto-D-gluconic acid + ATP <=> 2-Deoxy-5-keto-D-gluconic acid 6-phosphate + ADP (R05661, EC 2.7.1.92). Catalysed by 5-dehydro-2-deoxygluconokinase: BN855_45040.
  3-Oxopropanoate => Acetyl-CoA. 3-Oxopropanoate + CoA + NAD+ <=> Acetyl-CoA + CO2 + NADH + H+ (R00705, EC 1.2.1.18, 1.2.1.27). Catalysed by malonate-semialdehyde dehydrogenase (acetylating) / methylmalonate-semialdehyde dehydrogenase: BN855_44970.
  3-Oxopropanoate => Acetyl-CoA. 3-Oxopropanoate + CoA + NADP+ <=> Acetyl-CoA + CO2 + NADPH + H+ (R00706, EC 1.2.1.18). Catalysed by malonate-semialdehyde dehydrogenase (acetylating) / methylmalonate-semialdehyde dehydrogenase: BN855_44970.
  Glycerone phosphate => D-Glyceraldehyde 3-phosphate. D-Glyceraldehyde 3-phosphate <=> Glycerone phosphate (R01015, EC 5.3.1.1). Catalysed by triosephosphate isomerase (TIM): tpiA (BN855_41570).
  myo-Inositol 4-phosphate => myo-Inositol. myo-Inositol 4-phosphate + H2O <=> myo-Inositol + Orthophosphate (R01186, EC 3.1.3.25). Catalysed by myo-inositol-1(or 4)-monophosphatase: suhB.
  1D-chiro-Inositol <=> 1-Keto-D-chiro-inositol. 1D-chiro-Inositol + NAD+ <=> 1-Keto-D-chiro-inositol + NADH + H+ (R09951, EC 1.1.1.369). Catalysed by myo-inositol 2-dehydrogenase / D-chiro-inositol 1-dehydrogenase: BN855_45000, BN855_45080.
  1-Keto-D-chiro-inositol <=> 2,4,6/3,5-Pentahydroxycyclohexanone (R09952, EC 5.3.99.11). Catalysed by 2-keto-myo-inositol isomerase: BN855_45020, BN855_45100.

The pathway described above: Inositol phosphate metabolism - Salmonella enterica subsp. enterica serovar Bovismorbificans
KEGG pathway senb00562
Class: Metabolism > Carbohydrate metabolism
